1457233.0 (lanl/friendlyNets): Peptidoglycan biosynthesis
Organism: Mucilaginibacter auburnensis
6 reactions and 5 genes.
The model file names no subsystems; reactions are grouped by the subsystem or pathway that their identifiers have in BiGG, VMH, KEGG or MetaCyc, so a group may be only a fragment of its pathway.

1. UDP-N-acetylmuramoyl-L-alanyl-D-glutamyl-L-lysine:alanyl-D-alanine (rxn03141_c0), EC 6.3.2.10
   Ala-Ala + UDP-N-acetylmuramoyl-L-alanyl-gamma-D-glutamyl-L-lysine + ATP => ADP + Phosphate + H+ + UDPMurAc(oyl-L-Ala-D-gamma-Glu-L-Lys-D-Ala-D-Ala)  (cytosol)
   Genes: WP_100340860.1 or WP_100339701.1

2. UDPMurAc(oyl-L-Ala-D-gamma-Glu-L-Lys-D-Ala-D-Ala):undecaprenyl-phosphate phospho-N-acetylmuramoyl-pentapeptide-transferase (rxn03903_c0), EC 2.7.8.13
   Undecaprenylphosphate + UDPMurAc(oyl-L-Ala-D-gamma-Glu-L-Lys-D-Ala-D-Ala) <=> MurAc(oyl-L-Ala-D-gamma-Glu-L-Lys-D-Ala-D-Ala)-diphospho- undecaprenol + UMP  (cytosol)
   Genes: WP_100342626.1

3. UDP-N-acetylmuramoyl-L-alanyl-gamma-D-glutamyl-meso-2,6-diaminopimeloyl-D-alanyl-D-alanine:undecaprenyl-phosphate phospho-N-acetylmuramoyl-pentapeptide-transferase (rxn03904_c0), EC 2.7.8.13
   UDP-N-acetylmuramoyl-L-alanyl-D-glutamyl-6-carboxy-L-lysyl-D-alanyl- D-alanine + Undecaprenylphosphate <=> UMP + Undecaprenyl-diphospho-N-acetylmuramoyl-L-alanyl-D-glutamyl-meso-2-6-diaminopimeloyl-D-alanyl-D-alanine  (cytosol)
   Genes: WP_100342626.1

4. UDP-N-acetyl-D-glucosamine:undecaprenyl-diphospho-N-acetylmuramoyl-L-alanyl-gamma-D-glutamyl-meso-2,6-diaminopimeloyl-D-alanyl-D-alanine 4-beta-N-acetylglucosaminlytransferase (rxn03408_c0), EC 2.4.1.227
   UDP-N-acetylglucosamine + Undecaprenyl-diphospho-N-acetylmuramoyl-L-alanyl-D-glutamyl-meso-2-6-diaminopimeloyl-D-alanyl-D-alanine <=> UDP + Undecaprenyl-diphospho-N-acetylmuramoyl--N-acetylglucosamine-L-ala-D-glu-meso-2-6-diaminopimeloyl-D-ala-D-ala  (cytosol)
   Genes: WP_100342623.1

5. UDP-N-acetyl-D-glucosamine:N-acetyl-alpha-D-muramyl(oyl-L-Ala-gamma-D-Glu-L-Lys-D-Ala-D-Ala)-diphosphoundecaprenol 4-beta-N-acetylglucosaminlytransferase (rxn03933_c0), EC 2.4.1.227
   UDP-N-acetylglucosamine + MurAc(oyl-L-Ala-D-gamma-Glu-L-Lys-D-Ala-D-Ala)-diphospho- undecaprenol <=> Undecaprenyl-diphospho-N-acetylmuramoyl-(N-acetylglucosamine)-L-alanyl-gamma-D-glutamyl-L-lysyl-D-alanyl-D-alanine + UDP  (cytosol)
   Genes: WP_100342623.1

6. Undecaprenyl-diphosphate phosphohydrolase (rxn03901_c0), EC 3.6.1.27
   H2O + Bactoprenyl diphosphate => Phosphate + 2 H+ + Undecaprenylphosphate  (cytosol)
   Genes: WP_100340175.1

Genes: WP_100342623.1, WP_100342626.1, WP_100340860.1, WP_100339701.1, WP_100340175.1